Organism: Escherichia coli DORA_B_14
Category: Metabolite Pathway / Metabolic
Propagated by homology from SMP0631159

Summary:
Phospholipids are membrane components in E. coli. The major phospholipids of E. coli are phosphatidylethanolamine, phosphatidylglycerol, and cardiolipin. All phospholipids contain sn-glycerol-3-phosphate esterified with fatty acids at the sn-1 and sn-2 positions. The reaction starts from a glycerone phosphate (dihydroxyacetone phosphate) produced in glycolysis. The glycerone phosphate is transformed into an sn-glycerol 3-phosphate (glycerol 3 phosphate) by NADPH-driven glycerol-3-phosphate dehydrogenase. sn-Glycerol 3-phosphate is transformed to a 1-acyl-sn-glycerol 3-phosphate (lysophosphatidic acid). This can be achieved by an sn-glycerol-3-phosphate acyltransferase that interacts either with a long-chain acyl-CoA or with an acyl-[acp]. The 1-acyl-sn-glycerol 3-phosphate is transformed into a 1,2-diacyl-sn-glycerol 3-phosphate (phosphatidic acid) through a 1-acylglycerol-3-phosphate O-acyltransferase. This compound is then converted into a CPD-diacylglycerol through a CTP phosphatidate cytididyltransferase. CPD-diacylglycerol can be transformed either into an L-1-phosphatidylserine or an L-1-phosphatidylglycerol-phosphate through a phosphatidylserine synthase or a phosphatidylglycerophosphate synthase, respectively. The L-1-phosphatidylserine transforms into L-1-phosphatidylethanolamine through a phosphatidylserine decarboxylase. On the other hand, L-1-phosphatidylglycerol-phosphate gets transformed into an L-1-phosphatidyl-glycerol through a phosphatidylglycerophosphatase. These 2 products combine to produce a cardiolipin and an ethanolamine. The L-1 phosphatidyl-glycerol can also interact with cardiolipin synthase resulting in a glycerol and a cardiolipin.

References:
PMID 8041620, PMID 9278503, PMID 16738553, PMID 10074094, PMID 6251087, PMID 6997313, PMID 1557036, PMID 2995358

Pathway: Cardiolipin Biosynthesis CL(16:1(9Z)/12:0/16:1(9Z)/12:0) (SMP0671592)